Model Exported from COBRA Toolbox (hongzhonglu/digital_cell_course): Reactions with no subsystem (part 4 of 15)
Organism: Saccharomyces cerevisiae S288C
3275 reactions and 699 genes.

reaction | equation | compartment | EC | gene rule | PMID
r_2910_rvs: PE (1-18:0, 2-16:1) diacylglycerol (1-18:1, 2-16:1) acyltransferase, ER membrane | triglyceride (1-18:1, 2-16:1, 3-16:1) + 1-acylglycerophosphoethanolamine (18:0) → diglyceride (1-18:1, 2-16:1) + phosphatidylethanolamine (1-18:0, 2-16:1) | endoplasmic reticulum membrane | - | LRO1 [YNR008W] | -
r_2911_rvs: PE (1-18:1, 2-16:1) diacylglycerol (1-18:1, 2-16:1) acyltransferase, ER membrane | triglyceride (1-18:1, 2-16:1, 3-16:1) + 1-acylglycerophosphoethanolamine (18:1) → diglyceride (1-18:1, 2-16:1) + phosphatidylethanolamine (1-18:1, 2-16:1) | endoplasmic reticulum membrane | - | LRO1 [YNR008W] | -
r_2916_rvs: PE (1-16:0, 2-16:1) diacylglycerol (1-16:0, 2-18:1) acyltransferase, ER membrane | triglyceride (1-16:0, 2-18:1, 3-16:1) + 1-acylglycerophosphoethanolamine (16:0) → diglyceride (1-16:0, 2-18:1) + phosphatidylethanolamine (1-16:0, 2-16:1) | endoplasmic reticulum membrane | - | LRO1 [YNR008W] | -
r_2917_rvs: PE (1-16:1, 2-16:1) diacylglycerol (1-16:0, 2-18:1) acyltransferase, ER membrane | triglyceride (1-16:0, 2-18:1, 3-16:1) + 1-acylglycerophosphoethanolamine (16:1) → diglyceride (1-16:0, 2-18:1) + phosphatidylethanolamine (1-16:1, 2-16:1) | endoplasmic reticulum membrane | - | LRO1 [YNR008W] | -
r_2918_rvs: PE (1-18:0, 2-16:1) diacylglycerol (1-16:0, 2-18:1) acyltransferase, ER membrane | triglyceride (1-16:0, 2-18:1, 3-16:1) + 1-acylglycerophosphoethanolamine (18:0) → diglyceride (1-16:0, 2-18:1) + phosphatidylethanolamine (1-18:0, 2-16:1) | endoplasmic reticulum membrane | - | LRO1 [YNR008W] | -
r_2919_rvs: PE (1-18:1, 2-16:1) diacylglycerol (1-16:0, 2-18:1) acyltransferase, ER membrane | triglyceride (1-16:0, 2-18:1, 3-16:1) + 1-acylglycerophosphoethanolamine (18:1) → diglyceride (1-16:0, 2-18:1) + phosphatidylethanolamine (1-18:1, 2-16:1) | endoplasmic reticulum membrane | - | LRO1 [YNR008W] | -
r_2920_rvs: PE (1-16:0, 2-18:1) diacylglycerol (1-16:0, 2-18:1) acyltransferase, ER membrane | triglyceride (1-16:0, 2-18:1, 3-18:1) + 1-acylglycerophosphoethanolamine (16:0) → diglyceride (1-16:0, 2-18:1) + phosphatidylethanolamine (1-16:0, 2-18:1) | endoplasmic reticulum membrane | - | LRO1 [YNR008W] | -
r_2921_rvs: PE (1-16:1, 2-18:1) diacylglycerol (1-16:0, 2-18:1) acyltransferase, ER membrane | triglyceride (1-16:0, 2-18:1, 3-18:1) + 1-acylglycerophosphoethanolamine (16:1) → diglyceride (1-16:0, 2-18:1) + phosphatidylethanolamine (1-16:1, 2-18:1) | endoplasmic reticulum membrane | - | LRO1 [YNR008W] | -
r_2922_rvs: PE (1-18:0, 2-18:1) diacylglycerol (1-16:0, 2-18:1) acyltransferase, ER membrane | triglyceride (1-16:0, 2-18:1, 3-18:1) + 1-acylglycerophosphoethanolamine (18:0) → diglyceride (1-16:0, 2-18:1) + phosphatidylethanolamine (1-18:0, 2-18:1) | endoplasmic reticulum membrane | - | LRO1 [YNR008W] | -
r_2923_rvs: PE (1-18:1, 2-18:1) diacylglycerol (1-16:0, 2-18:1) acyltransferase, ER membrane | triglyceride (1-16:0, 2-18:1, 3-18:1) + 1-acylglycerophosphoethanolamine (18:1) → diglyceride (1-16:0, 2-18:1) + phosphatidylethanolamine (1-18:1, 2-18:1) | endoplasmic reticulum membrane | - | LRO1 [YNR008W] | -
r_2924_rvs: PE (1-16:0, 2-16:1) diacylglycerol (1-16:1, 2-18:1) acyltransferase, ER membrane | triglyceride (1-16:1, 2-18:1, 3-16:1) + 1-acylglycerophosphoethanolamine (16:0) → diglyceride (1-16:1, 2-18:1) + phosphatidylethanolamine (1-16:0, 2-16:1) | endoplasmic reticulum membrane | - | LRO1 [YNR008W] | -
r_2925_rvs: PE (1-16:1, 2-16:1) diacylglycerol (1-16:1, 2-18:1) acyltransferase, ER membrane | triglyceride (1-16:1, 2-18:1, 3-16:1) + 1-acylglycerophosphoethanolamine (16:1) → diglyceride (1-16:1, 2-18:1) + phosphatidylethanolamine (1-16:1, 2-16:1) | endoplasmic reticulum membrane | - | LRO1 [YNR008W] | -
r_2926_rvs: PE (1-18:0, 2-16:1) diacylglycerol (1-16:1, 2-18:1) acyltransferase, ER membrane | triglyceride (1-16:1, 2-18:1, 3-16:1) + 1-acylglycerophosphoethanolamine (18:0) → diglyceride (1-16:1, 2-18:1) + phosphatidylethanolamine (1-18:0, 2-16:1) | endoplasmic reticulum membrane | - | LRO1 [YNR008W] | -
r_2927_rvs: PE (1-18:1, 2-16:1) diacylglycerol (1-16:1, 2-18:1) acyltransferase, ER membrane | triglyceride (1-16:1, 2-18:1, 3-16:1) + 1-acylglycerophosphoethanolamine (18:1) → diglyceride (1-16:1, 2-18:1) + phosphatidylethanolamine (1-18:1, 2-16:1) | endoplasmic reticulum membrane | - | LRO1 [YNR008W] | -
r_2932_rvs: PE (1-16:0, 2-16:1) diacylglycerol (1-18:0, 2-18:1) acyltransferase, ER membrane | triglyceride (1-18:0, 2-18:1, 3-16:1) + 1-acylglycerophosphoethanolamine (16:0) → diglyceride (1-18:0, 2-18:1) + phosphatidylethanolamine (1-16:0, 2-16:1) | endoplasmic reticulum membrane | - | LRO1 [YNR008W] | -
r_2933_rvs: PE (1-16:1, 2-16:1) diacylglycerol (1-18:0, 2-18:1) acyltransferase, ER membrane | triglyceride (1-18:0, 2-18:1, 3-16:1) + 1-acylglycerophosphoethanolamine (16:1) → diglyceride (1-18:0, 2-18:1) + phosphatidylethanolamine (1-16:1, 2-16:1) | endoplasmic reticulum membrane | - | LRO1 [YNR008W] | -
r_2934_rvs: PE (1-18:0, 2-16:1) diacylglycerol (1-18:0, 2-18:1) acyltransferase, ER membrane | triglyceride (1-18:0, 2-18:1, 3-16:1) + 1-acylglycerophosphoethanolamine (18:0) → diglyceride (1-18:0, 2-18:1) + phosphatidylethanolamine (1-18:0, 2-16:1) | endoplasmic reticulum membrane | - | LRO1 [YNR008W] | -
r_2935_rvs: PE (1-18:1, 2-16:1) diacylglycerol (1-18:0, 2-18:1) acyltransferase, ER membrane | triglyceride (1-18:0, 2-18:1, 3-16:1) + 1-acylglycerophosphoethanolamine (18:1) → diglyceride (1-18:0, 2-18:1) + phosphatidylethanolamine (1-18:1, 2-16:1) | endoplasmic reticulum membrane | - | LRO1 [YNR008W] | -
r_2936_rvs: PE (1-16:0, 2-18:1) diacylglycerol (1-18:0, 2-18:1) acyltransferase, ER membrane | triglyceride (1-18:0, 2-18:1, 3-18:1) + 1-acylglycerophosphoethanolamine (16:0) → diglyceride (1-18:0, 2-18:1) + phosphatidylethanolamine (1-16:0, 2-18:1) | endoplasmic reticulum membrane | - | LRO1 [YNR008W] | -
r_2937_rvs: PE (1-16:1, 2-18:1) diacylglycerol (1-18:0, 2-18:1) acyltransferase, ER membrane | triglyceride (1-18:0, 2-18:1, 3-18:1) + 1-acylglycerophosphoethanolamine (16:1) → diglyceride (1-18:0, 2-18:1) + phosphatidylethanolamine (1-16:1, 2-18:1) | endoplasmic reticulum membrane | - | LRO1 [YNR008W] | -
r_2938_rvs: PE (1-18:0, 2-18:1) diacylglycerol (1-18:0, 2-18:1) acyltransferase, ER membrane | triglyceride (1-18:0, 2-18:1, 3-18:1) + 1-acylglycerophosphoethanolamine (18:0) → diglyceride (1-18:0, 2-18:1) + phosphatidylethanolamine (1-18:0, 2-18:1) | endoplasmic reticulum membrane | - | LRO1 [YNR008W] | -
r_2939_rvs: PE (1-18:1, 2-18:1) diacylglycerol (1-18:0, 2-18:1) acyltransferase, ER membrane | triglyceride (1-18:0, 2-18:1, 3-18:1) + 1-acylglycerophosphoethanolamine (18:1) → diglyceride (1-18:0, 2-18:1) + phosphatidylethanolamine (1-18:1, 2-18:1) | endoplasmic reticulum membrane | - | LRO1 [YNR008W] | -
r_2940_rvs: PE (1-16:0, 2-16:1) diacylglycerol (1-18:1, 2-18:1) acyltransferase, ER membrane | triglyceride (1-18:1, 2-18:1, 3-16:1) + 1-acylglycerophosphoethanolamine (16:0) → diglyceride (1-18:1, 2-18:1) + phosphatidylethanolamine (1-16:0, 2-16:1) | endoplasmic reticulum membrane | - | LRO1 [YNR008W] | -
r_2941_rvs: PE (1-16:1, 2-16:1) diacylglycerol (1-18:1, 2-18:1) acyltransferase, ER membrane | triglyceride (1-18:1, 2-18:1, 3-16:1) + 1-acylglycerophosphoethanolamine (16:1) → diglyceride (1-18:1, 2-18:1) + phosphatidylethanolamine (1-16:1, 2-16:1) | endoplasmic reticulum membrane | - | LRO1 [YNR008W] | -
r_2942_rvs: PE (1-18:0, 2-16:1) diacylglycerol (1-18:1, 2-18:1) acyltransferase, ER membrane | triglyceride (1-18:1, 2-18:1, 3-16:1) + 1-acylglycerophosphoethanolamine (18:0) → diglyceride (1-18:1, 2-18:1) + phosphatidylethanolamine (1-18:0, 2-16:1) | endoplasmic reticulum membrane | - | LRO1 [YNR008W] | -
r_2943_rvs: PE (1-18:1, 2-16:1) diacylglycerol (1-18:1, 2-18:1) acyltransferase, ER membrane | triglyceride (1-18:1, 2-18:1, 3-16:1) + 1-acylglycerophosphoethanolamine (18:1) → diglyceride (1-18:1, 2-18:1) + phosphatidylethanolamine (1-18:1, 2-16:1) | endoplasmic reticulum membrane | - | LRO1 [YNR008W] | -
r_2954_rvs: PC (1-18:0, 2-18:1) diacylglycerol (1-16:0, 2-16:1) acyltransferase, ER membrane | triglyceride (1-16:0, 2-16:1, 3-18:1) + 1-acylglycerophosphocholine (18:0) → diglyceride (1-16:0, 2-16:1) + phosphatidylcholine (1-18:0, 2-18:1) | endoplasmic reticulum membrane | - | LRO1 [YNR008W] | -
r_2955_rvs: PC (1-18:1, 2-18:1) diacylglycerol (1-16:0, 2-16:1) acyltransferase, ER membrane | triglyceride (1-16:0, 2-16:1, 3-18:1) + 1-acylglycerophosphocholine (18:1) → diglyceride (1-16:0, 2-16:1) + phosphatidylcholine (1-18:1, 2-18:1) | endoplasmic reticulum membrane | - | LRO1 [YNR008W] | -
r_2970_rvs: PC (1-18:0, 2-18:1) diacylglycerol (1-18:0, 2-16:1) acyltransferase, ER membrane | triglyceride (1-18:0, 2-16:1, 3-18:1) + 1-acylglycerophosphocholine (18:0) → diglyceride (1-18:0, 2-16:1) + phosphatidylcholine (1-18:0, 2-18:1) | endoplasmic reticulum membrane | - | LRO1 [YNR008W] | -
r_2971_rvs: PC (1-18:1, 2-18:1) diacylglycerol (1-18:0, 2-16:1) acyltransferase, ER membrane | triglyceride (1-18:0, 2-16:1, 3-18:1) + 1-acylglycerophosphocholine (18:1) → diglyceride (1-18:0, 2-16:1) + phosphatidylcholine (1-18:1, 2-18:1) | endoplasmic reticulum membrane | - | LRO1 [YNR008W] | -
r_2974_rvs: PC (1-18:0, 2-16:1) diacylglycerol (1-18:1, 2-16:1) acyltransferase, ER membrane | triglyceride (1-18:1, 2-16:1, 3-16:1) + 1-acylglycerophosphocholine (18:0) → diglyceride (1-18:1, 2-16:1) + phosphatidylcholine (1-18:0, 2-16:1) | endoplasmic reticulum membrane | - | LRO1 [YNR008W] | -
r_2975_rvs: PC (1-18:1, 2-16:1) diacylglycerol (1-18:1, 2-16:1) acyltransferase, ER membrane | triglyceride (1-18:1, 2-16:1, 3-16:1) + 1-acylglycerophosphocholine (18:1) → diglyceride (1-18:1, 2-16:1) + phosphatidylcholine (1-18:1, 2-16:1) | endoplasmic reticulum membrane | - | LRO1 [YNR008W] | -
r_2982_rvs: PC (1-18:0, 2-16:1) diacylglycerol (1-16:0, 2-18:1) acyltransferase, ER membrane | triglyceride (1-16:0, 2-18:1, 3-16:1) + 1-acylglycerophosphocholine (18:0) → diglyceride (1-16:0, 2-18:1) + phosphatidylcholine (1-18:0, 2-16:1) | endoplasmic reticulum membrane | - | LRO1 [YNR008W] | -
r_2983_rvs: PC (1-18:1, 2-16:1) diacylglycerol (1-16:0, 2-18:1) acyltransferase, ER membrane | triglyceride (1-16:0, 2-18:1, 3-16:1) + 1-acylglycerophosphocholine (18:1) → diglyceride (1-16:0, 2-18:1) + phosphatidylcholine (1-18:1, 2-16:1) | endoplasmic reticulum membrane | - | LRO1 [YNR008W] | -
r_2986_rvs: PC (1-18:0, 2-18:1) diacylglycerol (1-16:0, 2-18:1) acyltransferase, ER membrane | triglyceride (1-16:0, 2-18:1, 3-18:1) + 1-acylglycerophosphocholine (18:0) → diglyceride (1-16:0, 2-18:1) + phosphatidylcholine (1-18:0, 2-18:1) | endoplasmic reticulum membrane | - | LRO1 [YNR008W] | -
r_2987_rvs: PC (1-18:1, 2-18:1) diacylglycerol (1-16:0, 2-18:1) acyltransferase, ER membrane | triglyceride (1-16:0, 2-18:1, 3-18:1) + 1-acylglycerophosphocholine (18:1) → diglyceride (1-16:0, 2-18:1) + phosphatidylcholine (1-18:1, 2-18:1) | endoplasmic reticulum membrane | - | LRO1 [YNR008W] | -
r_2990_rvs: PC (1-18:0, 2-16:1) diacylglycerol (1-16:1, 2-18:1) acyltransferase, ER membrane | triglyceride (1-16:1, 2-18:1, 3-16:1) + 1-acylglycerophosphocholine (18:0) → diglyceride (1-16:1, 2-18:1) + phosphatidylcholine (1-18:0, 2-16:1) | endoplasmic reticulum membrane | - | LRO1 [YNR008W] | -
r_2991_rvs: PC (1-18:1, 2-16:1) diacylglycerol (1-16:1, 2-18:1) acyltransferase, ER membrane | triglyceride (1-16:1, 2-18:1, 3-16:1) + 1-acylglycerophosphocholine (18:1) → diglyceride (1-16:1, 2-18:1) + phosphatidylcholine (1-18:1, 2-16:1) | endoplasmic reticulum membrane | - | LRO1 [YNR008W] | -
r_2998_rvs: PC (1-18:0, 2-16:1) diacylglycerol (1-18:0, 2-18:1) acyltransferase, ER membrane | triglyceride (1-18:0, 2-18:1, 3-16:1) + 1-acylglycerophosphocholine (18:0) → diglyceride (1-18:0, 2-18:1) + phosphatidylcholine (1-18:0, 2-16:1) | endoplasmic reticulum membrane | - | LRO1 [YNR008W] | -
r_2999_rvs: PC (1-18:1, 2-16:1) diacylglycerol (1-18:0, 2-18:1) acyltransferase, ER membrane | triglyceride (1-18:0, 2-18:1, 3-16:1) + 1-acylglycerophosphocholine (18:1) → diglyceride (1-18:0, 2-18:1) + phosphatidylcholine (1-18:1, 2-16:1) | endoplasmic reticulum membrane | - | LRO1 [YNR008W] | -
r_3002_rvs: PC (1-18:0, 2-18:1) diacylglycerol (1-18:0, 2-18:1) acyltransferase, ER membrane | triglyceride (1-18:0, 2-18:1, 3-18:1) + 1-acylglycerophosphocholine (18:0) → diglyceride (1-18:0, 2-18:1) + phosphatidylcholine (1-18:0, 2-18:1) | endoplasmic reticulum membrane | - | LRO1 [YNR008W] | -
r_3003_rvs: PC (1-18:1, 2-18:1) diacylglycerol (1-18:0, 2-18:1) acyltransferase, ER membrane | triglyceride (1-18:0, 2-18:1, 3-18:1) + 1-acylglycerophosphocholine (18:1) → diglyceride (1-18:0, 2-18:1) + phosphatidylcholine (1-18:1, 2-18:1) | endoplasmic reticulum membrane | - | LRO1 [YNR008W] | -
r_3006_rvs: PC (1-18:0, 2-16:1) diacylglycerol (1-18:1, 2-18:1) acyltransferase, ER membrane | triglyceride (1-18:1, 2-18:1, 3-16:1) + 1-acylglycerophosphocholine (18:0) → diglyceride (1-18:1, 2-18:1) + phosphatidylcholine (1-18:0, 2-16:1) | endoplasmic reticulum membrane | - | LRO1 [YNR008W] | -
r_3007_rvs: PC (1-18:1, 2-16:1) diacylglycerol (1-18:1, 2-18:1) acyltransferase, ER membrane | triglyceride (1-18:1, 2-18:1, 3-16:1) + 1-acylglycerophosphocholine (18:1) → diglyceride (1-18:1, 2-18:1) + phosphatidylcholine (1-18:1, 2-16:1) | endoplasmic reticulum membrane | - | LRO1 [YNR008W] | -
r_3032: LPC phospholipase B (18:0), ER membrane | H2O + 1-acylglycerophosphocholine (18:0) → H+ + stearate + sn-glycero-3-phosphocholine | endoplasmic reticulum membrane | - | NTE1 [YML059C] | -
r_3033: LPC phospholipase B (18:1), ER membrane | H2O + 1-acylglycerophosphocholine (18:1) → H+ + oleate + sn-glycero-3-phosphocholine | endoplasmic reticulum membrane | - | NTE1 [YML059C] | -
r_3034: PC phospholipase B (1-16:0, 2-16:1), cell envelope | phosphatidylcholine (1-16:0, 2-16:1) + H2O → H+ + 1-acylglycerophosphocholine (16:0) + palmitoleate | cell envelope | - | PLB1 [YMR008C] | -
r_3042: LPC phospholipase B (16:0), cell envelope | H2O + 1-acylglycerophosphocholine (16:0) → H+ + sn-glycero-3-phosphocholine + palmitate | cell envelope | - | PLB1 [YMR008C] | -
r_3035: PC phospholipase B (1-16:1, 2-16:1), cell envelope | H2O + phosphatidylcholine (1-16:1, 2-16:1) → H+ + palmitoleate + 1-acylglycerophosphocholine (16:1) | cell envelope | - | PLB1 [YMR008C] | -
r_3043: LPC phospholipase B (16:1), cell envelope | H2O + 1-acylglycerophosphocholine (16:1) → H+ + palmitoleate + sn-glycero-3-phosphocholine | cell envelope | - | PLB1 [YMR008C] | -
r_3038: PC phospholipase B (1-16:0, 2-18:1), cell envelope | H2O + phosphatidylcholine (1-16:0, 2-18:1) → H+ + 1-acylglycerophosphocholine (16:0) + oleate | cell envelope | - | PLB1 [YMR008C] | -
r_3044: LPC phospholipase B (18:0), cell envelope | H2O + 1-acylglycerophosphocholine (18:0) → H+ + sn-glycero-3-phosphocholine + stearate | cell envelope | - | PLB1 [YMR008C] | -
r_3045: LPC phospholipase B (18:1), cell envelope | H2O + 1-acylglycerophosphocholine (18:1) → H+ + oleate + sn-glycero-3-phosphocholine | cell envelope | - | PLB1 [YMR008C] | -
r_3046_1: PE phospholipase B (1-16:0, 2-16:1), cell envelope | H2O + phosphatidylethanolamine (1-16:0, 2-16:1) → H+ + palmitoleate + 1-acylglycerophosphoethanolamine (16:0) | cell envelope | - | PLB2 [YMR006C] | -
r_3054_1: LPE phospholipase B (16:0), cell envelope | H2O + 1-acylglycerophosphoethanolamine (16:0) → H+ + palmitate + sn-glycero-3-phosphoethanolamine | cell envelope | - | PLB2 [YMR006C] | -
r_3054_2: LPE phospholipase B (16:0), cell envelope | H2O + 1-acylglycerophosphoethanolamine (16:0) → H+ + palmitate + sn-glycero-3-phosphoethanolamine | cell envelope | - | PLB1 [YMR008C] | -
r_3046_2: PE phospholipase B (1-16:0, 2-16:1), cell envelope | H2O + phosphatidylethanolamine (1-16:0, 2-16:1) → H+ + palmitoleate + 1-acylglycerophosphoethanolamine (16:0) | cell envelope | - | PLB1 [YMR008C] | -
r_3048_1: PE phospholipase B (1-18:0, 2-16:1), cell envelope | H2O + phosphatidylethanolamine (1-18:0, 2-16:1) → H+ + palmitoleate + 1-acylglycerophosphoethanolamine (18:0) | cell envelope | - | PLB2 [YMR006C] | -
r_3056_1: LPE phospholipase B (18:0), cell envelope | H2O + 1-acylglycerophosphoethanolamine (18:0) → H+ + stearate + sn-glycero-3-phosphoethanolamine | cell envelope | - | PLB2 [YMR006C] | -
r_3056_2: LPE phospholipase B (18:0), cell envelope | H2O + 1-acylglycerophosphoethanolamine (18:0) → H+ + stearate + sn-glycero-3-phosphoethanolamine | cell envelope | - | PLB1 [YMR008C] | -
r_3048_2: PE phospholipase B (1-18:0, 2-16:1), cell envelope | H2O + phosphatidylethanolamine (1-18:0, 2-16:1) → H+ + palmitoleate + 1-acylglycerophosphoethanolamine (18:0) | cell envelope | - | PLB1 [YMR008C] | -
r_3050_1: PE phospholipase B (1-16:0, 2-18:1), cell envelope | H2O + phosphatidylethanolamine (1-16:0, 2-18:1) → H+ + oleate + 1-acylglycerophosphoethanolamine (16:0) | cell envelope | - | PLB2 [YMR006C] | -
r_3050_2: PE phospholipase B (1-16:0, 2-18:1), cell envelope | H2O + phosphatidylethanolamine (1-16:0, 2-18:1) → H+ + oleate + 1-acylglycerophosphoethanolamine (16:0) | cell envelope | - | PLB1 [YMR008C] | -
r_3051_1: PE phospholipase B (1-16:1, 2-18:1), cell envelope | H2O + phosphatidylethanolamine (1-16:1, 2-18:1) → H+ + oleate + 1-acylglycerophosphoethanolamine (16:1) | cell envelope | - | PLB2 [YMR006C] | -
r_3055_1: LPE phospholipase B (16:1), cell envelope | H2O + 1-acylglycerophosphoethanolamine (16:1) → H+ + palmitoleate + sn-glycero-3-phosphoethanolamine | cell envelope | - | PLB2 [YMR006C] | -
r_3055_2: LPE phospholipase B (16:1), cell envelope | H2O + 1-acylglycerophosphoethanolamine (16:1) → H+ + palmitoleate + sn-glycero-3-phosphoethanolamine | cell envelope | - | PLB1 [YMR008C] | -
r_3051_2: PE phospholipase B (1-16:1, 2-18:1), cell envelope | H2O + phosphatidylethanolamine (1-16:1, 2-18:1) → H+ + oleate + 1-acylglycerophosphoethanolamine (16:1) | cell envelope | - | PLB1 [YMR008C] | -
r_3052_1: PE phospholipase B (1-18:0, 2-18:1), cell envelope | H2O + phosphatidylethanolamine (1-18:0, 2-18:1) → H+ + oleate + 1-acylglycerophosphoethanolamine (18:0) | cell envelope | - | PLB2 [YMR006C] | -
r_3052_2: PE phospholipase B (1-18:0, 2-18:1), cell envelope | H2O + phosphatidylethanolamine (1-18:0, 2-18:1) → H+ + oleate + 1-acylglycerophosphoethanolamine (18:0) | cell envelope | - | PLB1 [YMR008C] | -
r_3053_1: PE phospholipase B (1-18:1, 2-18:1), cell envelope | H2O + phosphatidylethanolamine (1-18:1, 2-18:1) → H+ + oleate + 1-acylglycerophosphoethanolamine (18:1) | cell envelope | - | PLB2 [YMR006C] | -
r_3057_1: LPE phospholipase B (18:1), cell envelope | H2O + 1-acylglycerophosphoethanolamine (18:1) → H+ + oleate + sn-glycero-3-phosphoethanolamine | cell envelope | - | PLB2 [YMR006C] | -
r_3057_2: LPE phospholipase B (18:1), cell envelope | H2O + 1-acylglycerophosphoethanolamine (18:1) → H+ + oleate + sn-glycero-3-phosphoethanolamine | cell envelope | - | PLB1 [YMR008C] | -
r_3053_2: PE phospholipase B (1-18:1, 2-18:1), cell envelope | H2O + phosphatidylethanolamine (1-18:1, 2-18:1) → H+ + oleate + 1-acylglycerophosphoethanolamine (18:1) | cell envelope | - | PLB1 [YMR008C] | -
r_3059_1: PS phospholipase B (1-16:1, 2-16:1), cell envelope | H2O + phosphatidyl-L-serine (1-16:1, 2-16:1) → H+ + palmitoleate + 1-acylglycerophosphoserine (16:1) | cell envelope | - | PLB2 [YMR006C] | -
r_3067_1: LPS phospholipase B (16:1), cell envelope | H2O + 1-acylglycerophosphoserine (16:1) → H+ + palmitoleate + sn-glycero-3-phosphoserine | cell envelope | - | PLB2 [YMR006C] | -
r_3067_2: LPS phospholipase B (16:1), cell envelope | H2O + 1-acylglycerophosphoserine (16:1) → H+ + palmitoleate + sn-glycero-3-phosphoserine | cell envelope | - | PLB3 [YOL011W] | -
r_3059_2: PS phospholipase B (1-16:1, 2-16:1), cell envelope | H2O + phosphatidyl-L-serine (1-16:1, 2-16:1) → H+ + palmitoleate + 1-acylglycerophosphoserine (16:1) | cell envelope | - | PLB3 [YOL011W] | -
r_3062_1: PS phospholipase B (1-16:0, 2-18:1), cell envelope | H2O + phosphatidyl-L-serine (1-16:0, 2-18:1) → H+ + oleate + 1-acylglycerophosphoserine (16:0) | cell envelope | - | PLB2 [YMR006C] | -
r_3066_1: LPS phospholipase B (16:0), cell envelope | H2O + 1-acylglycerophosphoserine (16:0) → H+ + palmitate + sn-glycero-3-phosphoserine | cell envelope | - | PLB2 [YMR006C] | -
r_3066_2: LPS phospholipase B (16:0), cell envelope | H2O + 1-acylglycerophosphoserine (16:0) → H+ + palmitate + sn-glycero-3-phosphoserine | cell envelope | - | PLB3 [YOL011W] | -
r_3062_2: PS phospholipase B (1-16:0, 2-18:1), cell envelope | H2O + phosphatidyl-L-serine (1-16:0, 2-18:1) → H+ + oleate + 1-acylglycerophosphoserine (16:0) | cell envelope | - | PLB3 [YOL011W] | -
r_3064_1: PS phospholipase B (1-18:0, 2-18:1), cell envelope | H2O + phosphatidyl-L-serine (1-18:0, 2-18:1) → H+ + oleate + 1-acylglycerophosphoserine (18:0) | cell envelope | - | PLB2 [YMR006C] | -
r_3068_1: LPS phospholipase B (18:0), cell envelope | H2O + 1-acylglycerophosphoserine (18:0) → H+ + stearate + sn-glycero-3-phosphoserine | cell envelope | - | PLB2 [YMR006C] | -
r_3068_2: LPS phospholipase B (18:0), cell envelope | H2O + 1-acylglycerophosphoserine (18:0) → H+ + stearate + sn-glycero-3-phosphoserine | cell envelope | - | PLB3 [YOL011W] | -
r_3064_2: PS phospholipase B (1-18:0, 2-18:1), cell envelope | H2O + phosphatidyl-L-serine (1-18:0, 2-18:1) → H+ + oleate + 1-acylglycerophosphoserine (18:0) | cell envelope | - | PLB3 [YOL011W] | -
r_3069_1: LPS phospholipase B (18:1), cell envelope | H2O + 1-acylglycerophosphoserine (18:1) → H+ + oleate + sn-glycero-3-phosphoserine | cell envelope | - | PLB2 [YMR006C] | -
r_3069_2: LPS phospholipase B (18:1), cell envelope | H2O + 1-acylglycerophosphoserine (18:1) → H+ + oleate + sn-glycero-3-phosphoserine | cell envelope | - | PLB3 [YOL011W] | -
r_3082: PI 4,5-P2 phospholipase C (1-16:0, 2-16:1), cytoplasm | H2O + 1-phosphatidyl-1D-myo-inositol 4,5-bisphosphate (1-16:0, 2-16:1) → 6 H+ + diglyceride (1-16:0, 2-16:1) + 1D-myo-inositol 1,4,5-trisphosphate | cytoplasm | - | PLC1 [YPL268W] | -
r_3083: PI 4,5-P2 phospholipase C (1-16:1, 2-16:1), cytoplasm | H2O + 1-phosphatidyl-1D-myo-inositol 4,5-bisphosphate (1-16:1, 2-16:1) → 6 H+ + 1D-myo-inositol 1,4,5-trisphosphate + diglyceride (1-16:1, 2-16:1) | cytoplasm | - | PLC1 [YPL268W] | -
r_3084: PI 4,5-P2 phospholipase C (1-18:0, 2-16:1), cytoplasm | H2O + 1-phosphatidyl-1D-myo-inositol 4,5-bisphosphate (1-18:0, 2-16:1) → 6 H+ + 1D-myo-inositol 1,4,5-trisphosphate + diglyceride (1-18:0, 2-16:1) | cytoplasm | - | PLC1 [YPL268W] | -
r_3085: PI 4,5-P2 phospholipase C (1-18:1, 2-16:1), cytoplasm | H2O + 1-phosphatidyl-1D-myo-inositol 4,5-bisphosphate (1-18:1, 2-16:1) → 6 H+ + 1D-myo-inositol 1,4,5-trisphosphate + diglyceride (1-18:1, 2-16:1) | cytoplasm | - | PLC1 [YPL268W] | -
r_3086: PI 4,5-P2 phospholipase C (1-16:0, 2-18:1), cytoplasm | H2O + 1-phosphatidyl-1D-myo-inositol 4,5-bisphosphate (1-16:0, 2-18:1) → 6 H+ + 1D-myo-inositol 1,4,5-trisphosphate + diglyceride (1-16:0, 2-18:1) | cytoplasm | - | PLC1 [YPL268W] | -
r_3087: PI 4,5-P2 phospholipase C (1-16:1, 2-18:1), cytoplasm | H2O + 1-phosphatidyl-1D-myo-inositol 4,5-bisphosphate (1-16:1, 2-18:1) → 6 H+ + 1D-myo-inositol 1,4,5-trisphosphate + diglyceride (1-16:1, 2-18:1) | cytoplasm | - | PLC1 [YPL268W] | -
r_3089: PI 4,5-P2 phospholipase C (1-18:1, 2-18:1), cytoplasm | H2O + 1-phosphatidyl-1D-myo-inositol 4,5-bisphosphate (1-18:1, 2-18:1) → 6 H+ + 1D-myo-inositol 1,4,5-trisphosphate + diglyceride (1-18:1, 2-18:1) | cytoplasm | - | PLC1 [YPL268W] | -
r_3090: PI 4,5-P2 phospholipase C (1-16:0, 2-16:1), nucleus | H2O + 1-phosphatidyl-1D-myo-inositol 4,5-bisphosphate (1-16:0, 2-16:1) → 6 H+ + 1D-myo-inositol 1,4,5-trisphosphate + diglyceride (1-16:0, 2-16:1) | nucleus | - | PLC1 [YPL268W] | -
r_3091: PI 4,5-P2 phospholipase C (1-16:1, 2-16:1), nucleus | H2O + 1-phosphatidyl-1D-myo-inositol 4,5-bisphosphate (1-16:1, 2-16:1) → 6 H+ + 1D-myo-inositol 1,4,5-trisphosphate + diglyceride (1-16:1, 2-16:1) | nucleus | - | PLC1 [YPL268W] | -
r_3092: PI 4,5-P2 phospholipase C (1-18:0, 2-16:1), nucleus | H2O + 1-phosphatidyl-1D-myo-inositol 4,5-bisphosphate (1-18:0, 2-16:1) → 6 H+ + 1D-myo-inositol 1,4,5-trisphosphate + diglyceride (1-18:0, 2-16:1) | nucleus | - | PLC1 [YPL268W] | -
r_3093: PI 4,5-P2 phospholipase C (1-18:1, 2-16:1), nucleus | H2O + 1-phosphatidyl-1D-myo-inositol 4,5-bisphosphate (1-18:1, 2-16:1) → 6 H+ + 1D-myo-inositol 1,4,5-trisphosphate + diglyceride (1-18:1, 2-16:1) | nucleus | - | PLC1 [YPL268W] | -
r_3094: PI 4,5-P2 phospholipase C (1-16:0, 2-18:1), nucleus | H2O + 1-phosphatidyl-1D-myo-inositol 4,5-bisphosphate (1-16:0, 2-18:1) → 6 H+ + 1D-myo-inositol 1,4,5-trisphosphate + diglyceride (1-16:0, 2-18:1) | nucleus | - | PLC1 [YPL268W] | -
r_3095: PI 4,5-P2 phospholipase C (1-16:1, 2-18:1), nucleus | H2O + 1-phosphatidyl-1D-myo-inositol 4,5-bisphosphate (1-16:1, 2-18:1) → 6 H+ + 1D-myo-inositol 1,4,5-trisphosphate + diglyceride (1-16:1, 2-18:1) | nucleus | - | PLC1 [YPL268W] | -
r_3097: PI 4,5-P2 phospholipase C (1-18:1, 2-18:1), nucleus | H2O + 1-phosphatidyl-1D-myo-inositol 4,5-bisphosphate (1-18:1, 2-18:1) → 6 H+ + 1D-myo-inositol 1,4,5-trisphosphate + diglyceride (1-18:1, 2-18:1) | nucleus | - | PLC1 [YPL268W] | -
r_3104: PC phospholipase D (1-16:0, 2-16:1), cell envelope | H+ + phosphatidylcholine (1-16:0, 2-16:1) + H2O → choline + phosphatidate (1-16:0, 2-16:1) | cell envelope | - | SPO14 [YKR031C] | -
r_3105: PC phospholipase D (1-16:1, 2-16:1), cell envelope | H+ + H2O + phosphatidylcholine (1-16:1, 2-16:1) → choline + phosphatidate (1-16:1, 2-16:1) | cell envelope | - | SPO14 [YKR031C] | -
r_3108: PC phospholipase D (1-16:0, 2-18:1), cell envelope | H+ + H2O + phosphatidylcholine (1-16:0, 2-18:1) → choline + phosphatidate (1-16:0, 2-18:1) | cell envelope | - | SPO14 [YKR031C] | -
r_3128: PI 3-P phosphatase (1-16:0, 2-16:1), ER membrane | H2O + 1-phosphatidyl-1D-myo-inositol 3-phosphate (1-16:0, 2-16:1) → 2 H+ + phosphate + 1-phosphatidyl-1D-myo-inositol (1-16:0, 2-16:1) | endoplasmic reticulum membrane | - | SAC1 [YKL212W] | -
r_3129: PI 3-P phosphatase (1-16:1, 2-16:1), ER membrane | H2O + 1-phosphatidyl-1D-myo-inositol 3-phosphate (1-16:1, 2-16:1) → 2 H+ + phosphate + 1-phosphatidyl-1D-myo-inositol (1-16:1, 2-16:1) | endoplasmic reticulum membrane | - | SAC1 [YKL212W] | -
r_3130: PI 3-P phosphatase (1-18:0, 2-16:1), ER membrane | H2O + 1-phosphatidyl-1D-myo-inositol 3-phosphate (1-18:0, 2-16:1) → 2 H+ + phosphate + 1-phosphatidyl-1D-myo-inositol (1-18:0, 2-16:1) | endoplasmic reticulum membrane | - | SAC1 [YKL212W] | -
r_3131: PI 3-P phosphatase (1-18:1, 2-16:1), ER membrane | H2O + 1-phosphatidyl-1D-myo-inositol 3-phosphate (1-18:1, 2-16:1) → 2 H+ + phosphate + 1-phosphatidyl-1D-myo-inositol (1-18:1, 2-16:1) | endoplasmic reticulum membrane | - | SAC1 [YKL212W] | -
r_3132: PI 3-P phosphatase (1-16:0, 2-18:1), ER membrane | H2O + 1-phosphatidyl-1D-myo-inositol 3-phosphate (1-16:0, 2-18:1) → 2 H+ + phosphate + 1-phosphatidyl-1D-myo-inositol (1-16:0, 2-18:1) | endoplasmic reticulum membrane | - | SAC1 [YKL212W] | -
r_3133: PI 3-P phosphatase (1-16:1, 2-18:1), ER membrane | H2O + 1-phosphatidyl-1D-myo-inositol 3-phosphate (1-16:1, 2-18:1) → 2 H+ + phosphate + 1-phosphatidyl-1D-myo-inositol (1-16:1, 2-18:1) | endoplasmic reticulum membrane | - | SAC1 [YKL212W] | -
r_3136: PI 3-P phosphatase (1-16:0, 2-16:1), Golgi membrane | H2O + 1-phosphatidyl-1D-myo-inositol 3-phosphate (1-16:0, 2-16:1) → phosphate + 2 H+ + 1-phosphatidyl-1D-myo-inositol (1-16:0, 2-16:1) | Golgi membrane | - | SAC1 [YKL212W] | -
r_3137: PI 3-P phosphatase (1-16:1, 2-16:1), Golgi membrane | H2O + 1-phosphatidyl-1D-myo-inositol 3-phosphate (1-16:1, 2-16:1) → phosphate + 2 H+ + 1-phosphatidyl-1D-myo-inositol (1-16:1, 2-16:1) | Golgi membrane | - | SAC1 [YKL212W] | -
r_3138: PI 3-P phosphatase (1-18:0, 2-16:1), Golgi membrane | H2O + 1-phosphatidyl-1D-myo-inositol 3-phosphate (1-18:0, 2-16:1) → phosphate + 2 H+ + 1-phosphatidyl-1D-myo-inositol (1-18:0, 2-16:1) | Golgi membrane | - | SAC1 [YKL212W] | -
r_3139: PI 3-P phosphatase (1-18:1, 2-16:1), Golgi membrane | H2O + 1-phosphatidyl-1D-myo-inositol 3-phosphate (1-18:1, 2-16:1) → phosphate + 2 H+ + 1-phosphatidyl-1D-myo-inositol (1-18:1, 2-16:1) | Golgi membrane | - | SAC1 [YKL212W] | -
r_3140: PI 3-P phosphatase (1-16:0, 2-18:1), Golgi membrane | H2O + 1-phosphatidyl-1D-myo-inositol 3-phosphate (1-16:0, 2-18:1) → phosphate + 2 H+ + 1-phosphatidyl-1D-myo-inositol (1-16:0, 2-18:1) | Golgi membrane | - | SAC1 [YKL212W] | -
r_3141: PI 3-P phosphatase (1-16:1, 2-18:1), Golgi membrane | H2O + 1-phosphatidyl-1D-myo-inositol 3-phosphate (1-16:1, 2-18:1) → phosphate + 2 H+ + 1-phosphatidyl-1D-myo-inositol (1-16:1, 2-18:1) | Golgi membrane | - | SAC1 [YKL212W] | -
r_3168: PI 4-P phosphatase (1-16:0, 2-16:1), Golgi membrane | H2O + 1-phosphatidyl-1D-myo-inositol 4-phosphate (1-16:0, 2-16:1) → phosphate + 2 H+ + 1-phosphatidyl-1D-myo-inositol (1-16:0, 2-16:1) | Golgi membrane | - | SAC1 [YKL212W] | -
r_3169: PI 4-P phosphatase (1-16:1, 2-16:1), Golgi membrane | H2O + 1-phosphatidyl-1D-myo-inositol 4-phosphate (1-16:1, 2-16:1) → phosphate + 2 H+ + 1-phosphatidyl-1D-myo-inositol (1-16:1, 2-16:1) | Golgi membrane | - | SAC1 [YKL212W] | -
r_3170: PI 4-P phosphatase (1-18:0, 2-16:1), Golgi membrane | H2O + 1-phosphatidyl-1D-myo-inositol 4-phosphate (1-18:0, 2-16:1) → phosphate + 2 H+ + 1-phosphatidyl-1D-myo-inositol (1-18:0, 2-16:1) | Golgi membrane | - | SAC1 [YKL212W] | -
r_3171: PI 4-P phosphatase (1-18:1, 2-16:1), Golgi membrane | H2O + 1-phosphatidyl-1D-myo-inositol 4-phosphate (1-18:1, 2-16:1) → phosphate + 2 H+ + 1-phosphatidyl-1D-myo-inositol (1-18:1, 2-16:1) | Golgi membrane | - | SAC1 [YKL212W] | -
r_3172: PI 4-P phosphatase (1-16:0, 2-18:1), Golgi membrane | H2O + 1-phosphatidyl-1D-myo-inositol 4-phosphate (1-16:0, 2-18:1) → phosphate + 2 H+ + 1-phosphatidyl-1D-myo-inositol (1-16:0, 2-18:1) | Golgi membrane | - | SAC1 [YKL212W] | -
r_3173: PI 4-P phosphatase (1-16:1, 2-18:1), Golgi membrane | H2O + 1-phosphatidyl-1D-myo-inositol 4-phosphate (1-16:1, 2-18:1) → phosphate + 2 H+ + 1-phosphatidyl-1D-myo-inositol (1-16:1, 2-18:1) | Golgi membrane | - | SAC1 [YKL212W] | -
r_3175: PI 4-P phosphatase (1-18:1, 2-18:1), Golgi membrane | H2O + 1-phosphatidyl-1D-myo-inositol 4-phosphate (1-18:1, 2-18:1) → phosphate + 2 H+ + 1-phosphatidyl-1D-myo-inositol (1-18:1, 2-18:1) | Golgi membrane | - | SAC1 [YKL212W] | -
r_3176_1: PI 3,5-P2 phosphatase (1-16:0, 2-16:1), cell envelope | H2O + 1-phosphatidyl-1D-myo-inositol 3,5-bisphosphate (1-16:0, 2-16:1) → 2 H+ + 1-phosphatidyl-1D-myo-inositol 3-phosphate (1-16:0, 2-16:1) + phosphate | cell envelope | - | INP52 [YNL106C] | -
r_3112_1: PI 3-P phosphatase (1-16:0, 2-16:1), cell envelope | H2O + 1-phosphatidyl-1D-myo-inositol 3-phosphate (1-16:0, 2-16:1) → 2 H+ + 1-phosphatidyl-1D-myo-inositol (1-16:0, 2-16:1) + phosphate | cell envelope | - | INP52 [YNL106C] | -
r_3112_2: PI 3-P phosphatase (1-16:0, 2-16:1), cell envelope | H2O + 1-phosphatidyl-1D-myo-inositol 3-phosphate (1-16:0, 2-16:1) → 2 H+ + 1-phosphatidyl-1D-myo-inositol (1-16:0, 2-16:1) + phosphate | cell envelope | - | INP53 [YOR109W] | -
r_3176_2: PI 3,5-P2 phosphatase (1-16:0, 2-16:1), cell envelope | H2O + 1-phosphatidyl-1D-myo-inositol 3,5-bisphosphate (1-16:0, 2-16:1) → 2 H+ + 1-phosphatidyl-1D-myo-inositol 3-phosphate (1-16:0, 2-16:1) + phosphate | cell envelope | - | INP53 [YOR109W] | -
r_3177_1: PI 3,5-P2 phosphatase (1-16:1, 2-16:1), cell envelope | H2O + 1-phosphatidyl-1D-myo-inositol 3,5-bisphosphate (1-16:1, 2-16:1) → 2 H+ + phosphate + 1-phosphatidyl-1D-myo-inositol 3-phosphate (1-16:1, 2-16:1) | cell envelope | - | INP52 [YNL106C] | -
r_3113_1: PI 3-P phosphatase (1-16:1, 2-16:1), cell envelope | H2O + 1-phosphatidyl-1D-myo-inositol 3-phosphate (1-16:1, 2-16:1) → 2 H+ + 1-phosphatidyl-1D-myo-inositol (1-16:1, 2-16:1) + phosphate | cell envelope | - | INP52 [YNL106C] | -
r_3071: PI phospholipase B (1-16:1, 2-16:1), cell envelope | 1-phosphatidyl-1D-myo-inositol (1-16:1, 2-16:1) + H2O → H+ + palmitoleate + 1-acylglycerophosphoinositol (16:1) | cell envelope | - | PLB3 [YOL011W] | -
r_3113_2: PI 3-P phosphatase (1-16:1, 2-16:1), cell envelope | H2O + 1-phosphatidyl-1D-myo-inositol 3-phosphate (1-16:1, 2-16:1) → 2 H+ + 1-phosphatidyl-1D-myo-inositol (1-16:1, 2-16:1) + phosphate | cell envelope | - | INP53 [YOR109W] | -
r_3177_2: PI 3,5-P2 phosphatase (1-16:1, 2-16:1), cell envelope | H2O + 1-phosphatidyl-1D-myo-inositol 3,5-bisphosphate (1-16:1, 2-16:1) → 2 H+ + phosphate + 1-phosphatidyl-1D-myo-inositol 3-phosphate (1-16:1, 2-16:1) | cell envelope | - | INP53 [YOR109W] | -
r_3178_1: PI 3,5-P2 phosphatase (1-18:0, 2-16:1), cell envelope | H2O + 1-phosphatidyl-1D-myo-inositol 3,5-bisphosphate (1-18:0, 2-16:1) → 2 H+ + phosphate + 1-phosphatidyl-1D-myo-inositol 3-phosphate (1-18:0, 2-16:1) | cell envelope | - | INP52 [YNL106C] | -
r_3114_1: PI 3-P phosphatase (1-18:0, 2-16:1), cell envelope | H2O + 1-phosphatidyl-1D-myo-inositol 3-phosphate (1-18:0, 2-16:1) → 2 H+ + 1-phosphatidyl-1D-myo-inositol (1-18:0, 2-16:1) + phosphate | cell envelope | - | INP52 [YNL106C] | -
r_3114_2: PI 3-P phosphatase (1-18:0, 2-16:1), cell envelope | H2O + 1-phosphatidyl-1D-myo-inositol 3-phosphate (1-18:0, 2-16:1) → 2 H+ + 1-phosphatidyl-1D-myo-inositol (1-18:0, 2-16:1) + phosphate | cell envelope | - | INP53 [YOR109W] | -
r_3178_2: PI 3,5-P2 phosphatase (1-18:0, 2-16:1), cell envelope | H2O + 1-phosphatidyl-1D-myo-inositol 3,5-bisphosphate (1-18:0, 2-16:1) → 2 H+ + phosphate + 1-phosphatidyl-1D-myo-inositol 3-phosphate (1-18:0, 2-16:1) | cell envelope | - | INP53 [YOR109W] | -
r_3179_1: PI 3,5-P2 phosphatase (1-18:1, 2-16:1), cell envelope | H2O + 1-phosphatidyl-1D-myo-inositol 3,5-bisphosphate (1-18:1, 2-16:1) → 2 H+ + phosphate + 1-phosphatidyl-1D-myo-inositol 3-phosphate (1-18:1, 2-16:1) | cell envelope | - | INP52 [YNL106C] | -
r_3115_1: PI 3-P phosphatase (1-18:1, 2-16:1), cell envelope | H2O + 1-phosphatidyl-1D-myo-inositol 3-phosphate (1-18:1, 2-16:1) → 2 H+ + 1-phosphatidyl-1D-myo-inositol (1-18:1, 2-16:1) + phosphate | cell envelope | - | INP52 [YNL106C] | -
r_3115_2: PI 3-P phosphatase (1-18:1, 2-16:1), cell envelope | H2O + 1-phosphatidyl-1D-myo-inositol 3-phosphate (1-18:1, 2-16:1) → 2 H+ + 1-phosphatidyl-1D-myo-inositol (1-18:1, 2-16:1) + phosphate | cell envelope | - | INP53 [YOR109W] | -
r_3179_2: PI 3,5-P2 phosphatase (1-18:1, 2-16:1), cell envelope | H2O + 1-phosphatidyl-1D-myo-inositol 3,5-bisphosphate (1-18:1, 2-16:1) → 2 H+ + phosphate + 1-phosphatidyl-1D-myo-inositol 3-phosphate (1-18:1, 2-16:1) | cell envelope | - | INP53 [YOR109W] | -
r_3180_1: PI 3,5-P2 phosphatase (1-16:0, 2-18:1), cell envelope | H2O + 1-phosphatidyl-1D-myo-inositol 3,5-bisphosphate (1-16:0, 2-18:1) → 2 H+ + phosphate + 1-phosphatidyl-1D-myo-inositol 3-phosphate (1-16:0, 2-18:1) | cell envelope | - | INP52 [YNL106C] | -
r_3116_1: PI 3-P phosphatase (1-16:0, 2-18:1), cell envelope | H2O + 1-phosphatidyl-1D-myo-inositol 3-phosphate (1-16:0, 2-18:1) → 2 H+ + 1-phosphatidyl-1D-myo-inositol (1-16:0, 2-18:1) + phosphate | cell envelope | - | INP52 [YNL106C] | -
r_3116_2: PI 3-P phosphatase (1-16:0, 2-18:1), cell envelope | H2O + 1-phosphatidyl-1D-myo-inositol 3-phosphate (1-16:0, 2-18:1) → 2 H+ + 1-phosphatidyl-1D-myo-inositol (1-16:0, 2-18:1) + phosphate | cell envelope | - | INP53 [YOR109W] | -
r_3180_2: PI 3,5-P2 phosphatase (1-16:0, 2-18:1), cell envelope | H2O + 1-phosphatidyl-1D-myo-inositol 3,5-bisphosphate (1-16:0, 2-18:1) → 2 H+ + phosphate + 1-phosphatidyl-1D-myo-inositol 3-phosphate (1-16:0, 2-18:1) | cell envelope | - | INP53 [YOR109W] | -